Reactions with no subsystem in an organism or community that the file does not name (part 2 of 2)
Subsystem of Bdellovibrionota (hariszaf/metabolic_toy_model), a genome-scale metabolic model of an organism or community that the file does not name. It holds 210 reactions and 165 genes.

104. isopentadecanoyl-phosphatidylserine decarboxylase (rxn10235_c0), EC 4.1.1.65
   2 H+ + Diisopentadecanoylphosphatidylserine => CO2 + Diisopentadecanoylphosphatidylethanolamine  (cytosol)
   Genes: ENSB:VCnmsJuBlSLV9NM

105. isoheptadecanoyl-CDPdiacylglycerol-serine O-phosphatidyltransferase (rxn10226_c0), EC 2.7.8.8
   L-Serine + CDP-1,2-diisoheptadecanoylglycerol => CMP + 2 H+ + Diisoheptadecanoylphosphatidylserine  (cytosol)
   Genes: ENSB:Zvwf01hsHa-TcVS

106. isoheptadecanoyl-phosphatidylserine decarboxylase (rxn10232_c0), EC 4.1.1.65
   2 H+ + Diisoheptadecanoylphosphatidylserine => CO2 + Diisoheptadecanoylphosphatidylethanolamine  (cytosol)
   Genes: ENSB:VCnmsJuBlSLV9NM

107. Phosphatidylserine syntase (n-C16:0) (rxn09208_c0), EC 2.7.8.8
   L-Serine + CDP-1,2-dihexadecanoylglycerol => CMP + 2 H+ + phosphatidylserine dihexadecanoyl  (cytosol)
   Genes: ENSB:Zvwf01hsHa-TcVS

108. Phosphatidylserine decarboxylase (n-C16:0) (rxn09200_c0), EC 4.1.1.65
   2 H+ + phosphatidylserine dihexadecanoyl => CO2 + phosphatidylethanolamine dihexadecanoyl  (cytosol)
   Genes: ENSB:VCnmsJuBlSLV9NM

109. anteisoheptadecanoyl-glycerol-3-phosphate O-acyltransferase (rxn10206_c0), EC 2.3.1.15
   Glycerol-3-phosphate + fa12coa => CoA + 1-anteisoheptadecanoyl-sn-glycerol 3-phosphate  (cytosol)
   Genes: ENSB:MLC8eCW5oCPuzWy

110. glycerol-3-phosphate: acyl-coa acyltransferase (16:0) (rxn10202_c0), EC 2.3.1.15
   H+ + Glycerol-3-phosphate + Palmitoyl-CoA => CoA + 1-hexadecanoyl-sn-glycerol 3-phosphate  (cytosol)
   Genes: ENSB:MLC8eCW5oCPuzWy

111. anteisoheptadecanoyl-CDPdiacylglycerol:sn-glycerol-3-phosphate 3-phosphatidyltransferase (rxn10260_c0), EC 2.7.8.5
   Glycerol-3-phosphate + CDP-1,2-dianteisoheptadecanoylglycerol <=> CMP + Dianteisoheptadecanoylphosphatidylglycerophosphate  (cytosol)
   Genes: ENSB:CHXjw7XW73BF2GJ

112. anteisoheptadecanoyl-Phosphatidylglycerophosphate phosphohydrolase (rxn10266_c0), EC 3.1.3.27
   H2O + Dianteisoheptadecanoylphosphatidylglycerophosphate => Phosphate + H+ + Dianteisoheptadecanoylphosphatidylglycerol  (cytosol)
   Genes: ENSB:Mk2PDjrCXYB82tY

113. isoheptadecanoyl-CDPdiacylglycerol:sn-glycerol-3-phosphate 3-phosphatidyltransferase (rxn10259_c0), EC 2.7.8.5
   Glycerol-3-phosphate + CDP-1,2-diisoheptadecanoylglycerol <=> CMP + Diisoheptadecanoylphosphatidylglycerophosphate  (cytosol)
   Genes: ENSB:CHXjw7XW73BF2GJ

114. isoheptadecanoyl-Phosphatidylglycerophosphate phosphohydrolase (rxn10265_c0), EC 3.1.3.27
   H2O + Diisoheptadecanoylphosphatidylglycerophosphate => Phosphate + H+ + Diisoheptadecanoylphosphatidylglycerol  (cytosol)
   Genes: ENSB:Mk2PDjrCXYB82tY

115. isotetradecanoyl-CDPdiacylglycerol:sn-glycerol-3-phosphate 3-phosphatidyltransferase (rxn10261_c0), EC 2.7.8.5
   Glycerol-3-phosphate + CDP-1,2-diisotetradecanoylglycerol <=> CMP + Diisotetradecanoylphosphatidylglycerophosphate  (cytosol)
   Genes: ENSB:CHXjw7XW73BF2GJ

116. isotetradecanoyl-Phosphatidylglycerophosphate phosphohydrolase (rxn10267_c0), EC 3.1.3.27
   H2O + Diisotetradecanoylphosphatidylglycerophosphate => Phosphate + H+ + Diisotetradecanoylphosphatidylglycerol  (cytosol)
   Genes: ENSB:Mk2PDjrCXYB82tY

117. Phosphatidylglycerol synthase (n-C12:0) (rxn09108_c0), EC 2.7.8.5
   Glycerol-3-phosphate + CDP-1,2-didodecanoylglycerol <=> CMP + Phosphatidylglycerophosphate didodecanoyl  (cytosol)
   Genes: ENSB:CHXjw7XW73BF2GJ

118. phosphatidylglycerol phosphate phosphatase (n-C14:0) (rxn09101_c0), EC 3.1.3.27
   H2O + Phosphatidylglycerophosphate didodecanoyl => Phosphate + H+ + Phosphatidylglycerol didodecanoyl  (cytosol)
   Genes: ENSB:Mk2PDjrCXYB82tY

119. Phosphatidylglycerol synthase (n-C16:1) (rxn09112_c0), EC 2.7.8.5
   Glycerol-3-phosphate + CDP-1,2-dihexadec-9-enoylglycerol <=> CMP + Phosphatidylglycerophosphate dihexadec-9-enoyl  (cytosol)
   Genes: ENSB:CHXjw7XW73BF2GJ

120. phosphatidylglycerol phosphate phosphatase (n-C16:1) (rxn09105_c0), EC 3.1.3.27
   H2O + Phosphatidylglycerophosphate dihexadec-9-enoyl => Phosphate + H+ + Phosphatidylglycerol dihexadec-9-enoyl  (cytosol)
   Genes: ENSB:Mk2PDjrCXYB82tY

121. 2-acyl-glycerophospho-ethanolamine acyltransferase (n-C18:0) (rxn07951_c0), EC 2.3.1.40
   ATP + ocdca + 2-Acyl-sn-glycero-3-phosphoethanolamine (n-C18:0) => PPi + AMP + H+ + phosphatidylethanolamine dioctadecanoyl  (cytosol)
   Genes: ENSB:X4EVUDUWUzS0d8G

122. NADH dehydrogenase (menaquinone-8 & 0 protons) (rxn08971_c0), EC 1.6.5.3
   NADH + H+ + Menaquinone 8 => NAD + Menaquinol 8  (cytosol)
   Genes: ENSB:ZlWLKcjbq9VI84y

123. 2-acyl-glycerophospho-glycerol acyltransferase (n-C18:0) (rxn07965_c0), EC 2.3.1.40
   ATP + ocdca + 2-Acyl-sn-glycero-3-phosphoglycerol octadecanoyl => PPi + AMP + H+ + Phosphatidylglycerol dioctadecanoyl  (cytosol)
   Genes: ENSB:X4EVUDUWUzS0d8G

124. 7-methyl-3-hydroxy-octanoyl-ACP hydro-lyase (rxn05390_c0), EC 4.2.1.0
   7-methyl-3-hydroxy-octanoyl-ACP <=> H2O + 7-methyl-trans-oct-2-enoyl-ACP  (cytosol)
   Genes: ENSB:b_l3XIiM7j3SCpj

125. 7-methyl-trans-oct-2-enoyl-ACP:NAD+ oxidoreductase (A-specific) (rxn05440_c0), EC 1.3.1.0
   NADH + H+ + 7-methyl-trans-oct-2-enoyl-ACP => NAD + 7-methyl-octanoyl-ACP  (cytosol)
   Genes: ENSB:Yt65eK72nHFguoZ or ENSB:bn8XLXBHaXVx1E5

126. 12-methyl-trans-tetra-dec-2-enoyl-ACP:NAD+ oxidoreductase (A-specific) (rxn05437_c0), EC 1.3.1.0
   NADH + H+ + 12-methyl-trans-tetra-dec-2-enoyl-ACP => NAD + 12-methyl-tetra-decanoyl-ACP  (cytosol)
   Genes: ENSB:Yt65eK72nHFguoZ or ENSB:bn8XLXBHaXVx1E5

127. quinone reductase (rxn08976_c0), EC 1.6.5.2, 1.6.5.3
   NADH + H+ + 2-Demethylmenaquinone 8 => NAD + 2-Demethylmenaquinol 8  (cytosol)
   Genes: ENSB:ZlWLKcjbq9VI84y

128. dihydroorotic acid (menaquinone-8) (rxn08336_c0), EC 1.3.3.1
   S-Dihydroorotate + Menaquinone 8 => Orotate + Menaquinol 8  (cytosol)
   Genes: ENSB:zzlyog8UlFY9ACH

129. UTP:pyruvate 2-O-phosphotransferase (rxn00460_c0), EC 2.7.1.40
   Pyruvate + UTP => UDP + Phosphoenolpyruvate + H+  (cytosol)
   Genes: ENSB:SMz0zFE3klw17-F

130. ATP:L-selenomethione S-adenosyltransferase (rxn03264_c0), EC 2.5.1.6
   H2O + ATP + Selenomethionine => Phosphate + PPi + H+ + Se-Adenosylselenomethionine  (cytosol)
   Genes: ENSB:ynJc5fzhbSsG8qd

131. NAD kinase (dTTP) (rxn10060_c0), EC 2.7.1.23
   NAD + TTP => NADP + H+ + dTDP  (cytosol)
   Genes: ENSB:sKMe6mp5NQTMr6M

132. methionyl aminopeptidase (rxn12638_c0)
   H2O + gly-pro-L => Glycine + L-Proline  (cytosol)
   Genes: ENSB:B8ZegJLmJFSGGMg or ENSB:ZrJ3a7BL-1QRX4D or ENSB:C6CHt5liYtWurPF or ENSB:jGvbMi9baWn8fXo

133. proline oxidase (rxn13741_c0), EC 1.5.1.2
   L-Proline + Ubiquinone-8 => H+ + 1-Pyrroline-5-carboxylate + Ubiquinol-8  (cytosol)
   Genes: ENSB:ZR_H5n7ZC07QQKV

134. FACOAL150(anteiso) (rxn05248_c0), EC 6.2.1.3
   ATP + CoA + fa4 => PPi + AMP + fa4coa  (cytosol)
   Genes: ENSB:tqIP9C1XvBJCG72 or ENSB:2Ux5WMpoad8-35i or ENSB:uWk0uJDB5joWge7

135. isotetradecanoyl-phosphatidate cytidylyltransferase (rxn10222_c0), EC 2.7.7.41
   CTP + 1,2-diisotetradecanoyl-sn-glycerol 3-phosphate => PPi + H+ + CDP-1,2-diisotetradecanoylglycerol  (cytosol)
   Genes: ENSB:cH9A4AYD5G5dy_f

136. N-Acetyl-D-glucosamine(anhydrous)N-Acetylmuramyl-tetrapeptide beta -1,4-N-acetylglucosaminidase (rxn08078_c0)
   H2O + N-Acetyl-D-glucosamine(anhydrous)N-Acetylmuramyl-tetrapeptide <=> N-Acetyl-D-glucosamine + 1,6-anhydrous-N-Acetylmuramyl-tetrapeptide  (cytosol)
   Genes: ENSB:C7Meoy3u4VDbQ9j

137. anhydrous-N-Acetylmuramyl-tetrapeptide amidase (rxn08124_c0)
   H2O + 1,6-anhydrous-N-Acetylmuramyl-tetrapeptide <=> L-alanine-D-glutamate-meso-2,6-diaminoheptanedioate-D-alanine + 1,6-anhydrous-N-Acetylmuramate  (cytosol)
   Genes: ENSB:3ck7F21zigSSRYQ

138. UDP-N-acetylmuramate:L-alanyl-gamma-D-glutamyl-meso-diaminopimelate-D-alanine ligase (rxn09360_c0)
   ATP + UDP-MurNAc + L-alanine-D-glutamate-meso-2,6-diaminoheptanedioate-D-alanine => ADP + Phosphate + H+ + UDP-N-acetylmuramoyl-L-alanyl-D-gamma-glutamyl-meso-2,6-diaminopimelate-D-alanine  (cytosol)
   Genes: ENSB:zBJ7xgANLSCMpbk

139. N-Acetyl-D-glucosamine(anhydrous)N-Acetylmuramyl-tetrapeptide amidase (rxn08076_c0)
   H2O + N-Acetyl-D-glucosamine(anhydrous)N-Acetylmuramyl-tetrapeptide <=> L-alanine-D-glutamate-meso-2,6-diaminoheptanedioate-D-alanine + N-Acetyl-D-glucosamine(anhydrous)N-Acetylmuramic acid  (cytosol)
   Genes: ENSB:3ck7F21zigSSRYQ

140. N-Acetyl-D-glucosamine(anhydrous)N-Acetylmuramyl-tripeptide amidase (rxn08073_c0)
   H2O + N-Acetyl-D-glucosamine(anhydrous)N-Acetylmuramyl-tripeptide <=> L-alanine-D-glutamate-meso-2,6-diaminoheptanedioate + N-Acetyl-D-glucosamine(anhydrous)N-Acetylmuramic acid  (cytosol)
   Genes: ENSB:3ck7F21zigSSRYQ

141. anhydrous-N-Acetylmuramyl-tripeptide amidase (rxn08123_c0)
   H2O + 1,6-anhydrous-N-Acetylmuramyl-tripeptide <=> L-alanine-D-glutamate-meso-2,6-diaminoheptanedioate + 1,6-anhydrous-N-Acetylmuramate  (cytosol)
   Genes: ENSB:3ck7F21zigSSRYQ

142. 8-methyl-trans-dec-2-enoyl-ACP:NAD+ oxidoreductase (A-specific) (rxn05435_c0), EC 1.3.1.0
   NADH + H+ + 8-methyl-trans-dec-2-enoyl-ACP => NAD + 8-methyl-decanoyl-ACP  (cytosol)
   Genes: ENSB:Yt65eK72nHFguoZ or ENSB:bn8XLXBHaXVx1E5

143. 14-methyl-trans-pentadec-2-enoyl-ACP:NAD+ oxidoreductase (A-specific) (rxn05450_c0), EC 1.3.1.0
   NADH + H+ + 14-methyl-trans-pentadec-2-enoyl-ACP => NAD + 14-methyl-pentadecanoyl-ACP  (cytosol)
   Genes: ENSB:Yt65eK72nHFguoZ or ENSB:bn8XLXBHaXVx1E5

144. 13-methyl-trans-tetra-dec-2-enoyl-ACP:NAD+ oxidoreductase (A-specific) (rxn05443_c0), EC 1.3.1.0
   NADH + H+ + 13-methyl-trans-tetra-dec-2-enoyl-ACP => NAD + 13-methyl-tetra-decanoyl-ACP  (cytosol)
   Genes: ENSB:Yt65eK72nHFguoZ or ENSB:bn8XLXBHaXVx1E5

145. 10-methyl-trans-undec-2-enoyl-ACP:NAD+ oxidoreductase (A-specific) (rxn05448_c0), EC 1.3.1.0
   NADH + H+ + 10-methyl-trans-undec-2-enoyl-ACP => NAD + 10-methyl-undecanoyl-ACP  (cytosol)
   Genes: ENSB:Yt65eK72nHFguoZ or ENSB:bn8XLXBHaXVx1E5

146. 6-methyl-trans-hept-2-enoyl-ACP:NAD+ oxidoreductase (A-specific) (rxn05446_c0), EC 1.3.1.0
   NADH + H+ + 6-methyl-trans-hept-2-enoyl-ACP => NAD + 6-methyl-heptanoyl-ACP  (cytosol)
   Genes: ENSB:Yt65eK72nHFguoZ or ENSB:bn8XLXBHaXVx1E5

147. 11-methyl-3-hydroxy-dodecanoyl-ACP hydro-lyase (rxn05398_c0), EC 4.2.1.0
   11-methyl-3-hydroxy-dodecanoyl-ACP <=> H2O + 11-methyl-trans-dodec-2-enoyl-ACP  (cytosol)
   Genes: ENSB:b_l3XIiM7j3SCpj

148. 11-methyl-trans-dodec-2-enoyl-ACP:NAD+ oxidoreductase (A-specific) (rxn05442_c0), EC 1.3.1.0
   NADH + H+ + 11-methyl-trans-dodec-2-enoyl-ACP => NAD + 11-methyl-dodecanoyl-ACP  (cytosol)
   Genes: ENSB:Yt65eK72nHFguoZ or ENSB:bn8XLXBHaXVx1E5

149. guanylate kinase (GMP:dATP) (rxn09562_c0)
   H+ + dATP + GMP <=> GDP + dADP  (cytosol)
   Genes: ENSB:zoy1VYUGjYy7mYg

150. 2-acyl-glycerophospho-glycerol acyltransferase (n-C16:1) (rxn07964_c0), EC 2.3.1.40
   ATP + hexadecenoate + 2-Acyl-sn-glycero-3-phosphoglycerol hexadec-9-enoyl => PPi + AMP + H+ + Phosphatidylglycerol dihexadec-9-enoyl  (cytosol)
   Genes: ENSB:X4EVUDUWUzS0d8G

151. RNA transcription (rxn13784_c0)
   => RNA transcription  (cytosol)
   Genes: (ENSB:Au-9ZBbF2TvHmCg or ENSB:59JG4dBPzt26hvr) and ENSB:KabmVxTIW-EiYnd and ENSB:wLruPPcFcdZpjzq and ENSB:-C64sjZgiPR-oH- and (ENSB:Au-9ZBbF2TvHmCg or ENSB:59JG4dBPzt26hvr) and ENSB:2E2ieWQlyzA9AIx and ENSB:Ump9D-5WydNCsrC

152. 3-hydroxyacyl-[acyl-carrier-protein] dehydratase (n-C12:1) (rxn07976_c0), EC 4.2.1.61
   (R)-3-hydroxy-cis-dodec-5-enoyl-[acyl-carrier protein] <=> H2O + trans-3-cis-5-dodecenoyl-[acyl-carrier protein]  (cytosol)
   Genes: ENSB:b_l3XIiM7j3SCpj

153. CDP-diacylglycerol synthetase (n-C18:0) (rxn08311_c0), EC 2.7.7.41
   CTP + 1,2-dioctadecanoyl-sn-glycerol 3-phosphate => PPi + H+ + CDP-1,2-dioctadecanoylglycerol  (cytosol)
   Genes: ENSB:cH9A4AYD5G5dy_f

154. Ferrocytochrome-c:oxygen oxidoreductase (rxn00058_c0), EC 1.7.2.1, 1.9.3.1
   O2 + 4 H+ + 4 Cytochrome c2+ => 2 H2O + 4 Cytochrome c3+  (cytosol)
   Genes: ENSB:MNmqVHMZ_vm5VAu or ENSB:PaYKuPoF1fZQLTI or ENSB:qw3pF6Is7mi99AA

155. Ferrocytochrome-c:hydrogen-peroxide oxidoreductase (rxn00014_c0), EC 1.11.1.5
   H2O2 + 2 H+ + 2 Cytochrome c2+ <=> 2 H2O + 2 Cytochrome c3+  (cytosol)
   Genes: ENSB:B8QDRyEIbbntfGL or ENSB:CEnWoQj0JarFX1-

156. CDP-diacylglycerol synthetase (n-C12:0) (rxn08306_c0), EC 2.7.7.41
   CTP + 1,2-didodecanoyl-sn-glycerol 3-phosphate => PPi + H+ + CDP-1,2-didodecanoylglycerol  (cytosol)
   Genes: ENSB:cH9A4AYD5G5dy_f

157. 14-methyl-3-hydroxy-hexa-decanoyl-ACP hydro-lyase (rxn05381_c0), EC 4.2.1.0
   14-methyl-3-hydroxy-hexa-decanoyl-ACP <=> H2O + 14-methyl-trans-hexa-dec-2-enoyl-ACP  (cytosol)
   Genes: ENSB:b_l3XIiM7j3SCpj

158. 14-methyl-trans-hexa-dec-2-enoyl-ACP:NAD+ oxidoreductase (A-specific) (rxn05438_c0), EC 1.3.1.0
   NADH + H+ + 14-methyl-trans-hexa-dec-2-enoyl-ACP => NAD + 14-methyl-hexa-decanoyl-ACP  (cytosol)
   Genes: ENSB:Yt65eK72nHFguoZ or ENSB:bn8XLXBHaXVx1E5

159. aldehyde dehydrogenase (aminoacetaldehyde, NAD) (rxn05735_c0)
   H2O + NAD + Aminoacetaldehyde => NADH + Glycine + 2 H+  (cytosol)
   Genes: ENSB:39LlA7WDfpjVmel or ENSB:-ynyasOS_5f7X7h

160. aminopeptidase (rxn12643_c0), EC 3.4.13.18
   H2O + Ala-Leu => L-Alanine + L-Leucine  (cytosol)
   Genes: ENSB:B8ZegJLmJFSGGMg or ENSB:ZrJ3a7BL-1QRX4D or ENSB:C6CHt5liYtWurPF or ENSB:jGvbMi9baWn8fXo

161. CTP:pyruvate 2-O-phosphotransferase (rxn00411_c0), EC 2.7.1.40
   Pyruvate + CTP => Phosphoenolpyruvate + H+ + CDP  (cytosol)
   Genes: ENSB:SMz0zFE3klw17-F

162. 15-methyl-3-hydroxy-hexa-decanoyl-ACP hydro-lyase (rxn05406_c0), EC 4.2.1.0
   15-methyl-3-hydroxy-hexa-decanoyl-ACP <=> H2O + 15-methyl-trans-hexa-dec-2-enoyl-ACP  (cytosol)
   Genes: ENSB:b_l3XIiM7j3SCpj

163. 15-methyl-trans-hexa-dec-2-enoyl-ACP:NAD+ oxidoreductase (A-specific) (rxn05444_c0), EC 1.3.1.0
   NADH + H+ + 15-methyl-trans-hexa-dec-2-enoyl-ACP => NAD + 15-methyl-hexa-decanoyl-ACP  (cytosol)
   Genes: ENSB:Yt65eK72nHFguoZ or ENSB:bn8XLXBHaXVx1E5

164. FACOAL170(anteiso) (rxn05251_c0), EC 6.2.1.3
   ATP + CoA + fa12 => PPi + AMP + fa12coa  (cytosol)
   Genes: ENSB:tqIP9C1XvBJCG72 or ENSB:2Ux5WMpoad8-35i or ENSB:uWk0uJDB5joWge7

165. Protein biosynthesis (rxn13782_c0)
   => Protein biosynthesis  (cytosol)
   Genes: ENSB:QMF2b8oGaSnGHrG or (ENSB:Ob6pJ2wqESE2HEZ and (ENSB:FUjaFTXTeHaxPcD or ENSB:QR6-tss2CzWmfK6) and ENSB:8VZYpv4h4RjuRtF and ENSB:uTBgOIavVtiWr-C and ENSB:8pBxCuUzAbcuYEC and ENSB:aqxJA3kqs7KHNRb and ENSB:zFzdcpR54Ezd3qx and ENSB:NVdC4o4JYwIJ1Qq and ENSB:3EBW5tJrhZpZMkK and ENSB:P8H6mfm_SWnl_4G and ENSB:51oXQVQ-JPmE-vA and (ENSB:X0T-4klOC67I0dp or ENSB:J648gcZRWRgg9rk) and ENSB:MuUdIoDxYLb7d5I and ENSB:Ub5RfRPMjTa45cE and ENSB:rtnYzbK8sWUIE04 and ENSB:y-OGo7QhUdqkiCM and ENSB:sURQHAAuJ2V0Wf1 and ENSB:nfANQJQauSoOzDV and ENSB:DCnb5_eW5xfGr0Q and ENSB:MC_To_oXlciGJ9u and ENSB:jtleng52WJ_Blcr and ENSB:iN5TkxStcb4EVVZ and ENSB:YyOJd18uq1WpDFC and ENSB:lVAuuUnCIrI5rgb and ENSB:GUg9DLvIrTQZCyh and ENSB:FoQBrT15LtS8Fvl and ENSB:TeZcGSxHv29txhj and ENSB:d4WbbVgDgvvSE4w and ENSB:8-LrX9goeriRAni and ENSB:FqtrGUALRH7Q8xM and ENSB:tWqYeGfme-nsJxk and ENSB:4l9PDZSZ0h3OZGJ and ENSB:a8fgdoqWD_ATg_F and ENSB:qRf2WEJXrKmoyxP and ENSB:MoXmcM4w5S2paZz and ENSB:AwHArgrR_igoqUZ and ENSB:eNODRD89q_nBdKu and ENSB:YxTpGF2bDda0hUm and ENSB:mUTT2_-9DMos3vs and ENSB:oDgScOQ47yxsMXL and ENSB:JcpLv3K74inrjqm and ENSB:uE-cSHM4S1xs03m and ENSB:38-znTOvPCQsLs7 and ENSB:bfAoNj53WT59YZy and ENSB:OxgqdyqLtR8E0dK and ENSB:lhNyrQQxKh-BLnx and ENSB:1ovXeRpeA3vfEW0 and ENSB:SJgyWSCLqpzC9E7 and ENSB:5y9SWJ6cCr7-j04 and ENSB:vltA6mYNko2kHN2 and ENSB:CTJFW83YeXAqNKi and ENSB:qLeIVisD6TqDVOy and ENSB:ClYhbUmodkmWZGr and ENSB:RRUVI6dEKejfZMP and ENSB:m8gxGA2He7i4DS3 and ENSB:JayUOvXT2cXOH9p and ENSB:1qCotyLMu9oazTb and ENSB:ZoMxQtC4sc750PT and ENSB:aK2Bje_tEI3t41L and ENSB:Ok-ICcmZyWxL11x and ENSB:gidb13w3iUTtxqd and ENSB:fFd0ATRObASPbGL) or ENSB:USybiVv9jN06ScN or ENSB:wTe49Kc0jebhk7i or ENSB:uKdwvemMjXdcP55

166. dTDP-6-deoxy-L-mannose:NADP+ 4-oxidoreductase (rxn03269_c0), EC 1.1.1.133
   NADP + GDP-L-rhamnose <=> NADPH + H+ + GDP-4-oxo-L-rhamnose  (cytosol)
   Genes: ENSB:iULYVWNKKu7oBwk

167. aldehyde dehydrogenase (glyoxylate, NAD) (rxn05734_c0)
   H2O + NAD + Glyoxalate <=> NADH + 2 H+ + Oxalate  (cytosol)
   Genes: ENSB:39LlA7WDfpjVmel or ENSB:-ynyasOS_5f7X7h

168. CDP-diacylglycerol synthetase (n-C16:1) (rxn08310_c0), EC 2.7.7.41
   CTP + 1,2-dihexadec-9-enoyl-sn-glycerol 3-phosphate => PPi + H+ + CDP-1,2-dihexadec-9-enoylglycerol  (cytosol)
   Genes: ENSB:cH9A4AYD5G5dy_f

169. anteisopentadecanoyl-phosphatidate cytidylyltransferase (rxn10224_c0), EC 2.7.7.41
   CTP + 1,2-dianteisopentadecanoyl-sn-glycerol 3-phosphate => PPi + H+ + CDP-1,2-dianteisopentadecanoylglycerol  (cytosol)
   Genes: ENSB:cH9A4AYD5G5dy_f

170. NADH:hydrogen-peroxide oxidoreductase (rxn00066_c0), EC 1.11.1.1
   NADH + H2O2 + H+ => 2 H2O + NAD  (cytosol)
   Genes: ENSB:M5dz5BAlkKt2SCv or ENSB:U8Red9T0rvn1y5y

171. fatty-acid--CoA ligase (hexadecenoate), peroxisomal (rxn09450_c0)
   ATP + CoA + hexadecenoate => PPi + AMP + Hexadecenoyl-CoA  (cytosol)
   Genes: ENSB:tqIP9C1XvBJCG72 or ENSB:2Ux5WMpoad8-35i or ENSB:uWk0uJDB5joWge7

172. anteisoheptadecanoyl-phosphatidate cytidylyltransferase (rxn10221_c0), EC 2.7.7.41
   CTP + 1,2-dianteisoheptadecanoyl-sn-glycerol 3-phosphate => PPi + H+ + CDP-1,2-dianteisoheptadecanoylglycerol  (cytosol)
   Genes: ENSB:cH9A4AYD5G5dy_f

173. 3-hydroxyacyl-[acyl-carrier-protein] dehydratase (n-C18:0) (rxn07979_c0), EC 4.2.1.61
   R-3-Hydroxyoctadecanoyl-acyl-carrierprotein- <=> H2O + trans-octadec-2-enoyl-[acyl-carrier protein]  (cytosol)
   Genes: ENSB:b_l3XIiM7j3SCpj

174. enoyl-[acyl-carrier-protein] reductase (NADH) (n-C18:0) (rxn08396_c0), EC 1.3.1.9
   NADH + H+ + trans-octadec-2-enoyl-[acyl-carrier protein] <=> NAD + Octadecanoyl-ACP  (cytosol)
   Genes: ENSB:Yt65eK72nHFguoZ or ENSB:bn8XLXBHaXVx1E5

175. 10-methyl-3-hydroxy-dodecanoyl-ACP hydro-lyase (rxn05373_c0), EC 4.2.1.0
   10-methyl-3-hydroxy-dodecanoyl-ACP <=> H2O + 10-methyl-trans-dodec-2-enoyl-ACP  (cytosol)
   Genes: ENSB:b_l3XIiM7j3SCpj

176. 10-methyl-trans-dodec-2-enoyl-ACP:NAD+ oxidoreductase (A-specific) (rxn05436_c0), EC 1.3.1.0
   NADH + H+ + 10-methyl-trans-dodec-2-enoyl-ACP => NAD + 10-methyl-dodecanoyl-ACP  (cytosol)
   Genes: ENSB:Yt65eK72nHFguoZ or ENSB:bn8XLXBHaXVx1E5

177. 3-Oxooctodecanoyl-ACP:malonyl-[acyl-carrier-protein] C-acyltransferase (decarboxylating) (rxn05460_c0), EC 2.3.1.0
   hexadecanoyl-acp + Malonyl-acyl-carrierprotein- => CO2 + ACP + 3-Oxooctodecanoyl-ACP  (cytosol)
   Genes: ENSB:_ZOLCeBYxC2oJ74 or ENSB:kx_mgoSPCcrAeOZ

178. 3-Hydroxyoctodecanoyl-ACP:NADP+ oxidoreductase (rxn05461_c0), EC 1.1.1.0
   NADPH + H+ + 3-Oxooctodecanoyl-ACP <=> NADP + 3-Hydroxyoctodecanoyl-ACP  (cytosol)
   Genes: ENSB:Ly4NZvhw_3JIPzs

179. trans-Octodec-2-enoyl-ACP hydro-lyase (rxn05462_c0), EC 4.2.1.0
   3-Hydroxyoctodecanoyl-ACP <=> H2O + trans-Octodec-2-enoyl-ACP  (cytosol)
   Genes: ENSB:b_l3XIiM7j3SCpj

180. D-mannose-6-phosphate aldose-ketose-isomerase (rxn00559_c0), EC 5.3.1.8
   D-mannose-6-phosphate <=> D-fructose-6-phosphate  (cytosol)
   Genes: ENSB:QskGIux2MnM_NUx

181. D-glucose-6-phosphate aldose-ketose-isomerase (rxn00558_c0), EC 5.3.1.9
   D-glucose-6-phosphate <=> D-fructose-6-phosphate  (cytosol)
   Genes: ENSB:1BWA38Ay624wbfm

182. FACOAL140(ISO) (rxn05247_c0), EC 6.2.1.3
   ATP + CoA + fa1 => PPi + AMP + fa1coa  (cytosol)
   Genes: ENSB:tqIP9C1XvBJCG72 or ENSB:2Ux5WMpoad8-35i or ENSB:uWk0uJDB5joWge7

183. CDP-diacylglycerol synthetase (n-C16:0) (rxn08309_c0), EC 2.7.7.41
   CTP + 1,2-dihexadecanoyl-sn-glycerol 3-phosphate => PPi + H+ + CDP-1,2-dihexadecanoylglycerol  (cytosol)
   Genes: ENSB:cH9A4AYD5G5dy_f

184. 9-methyl-trans-dec-2-enoyl-ACP:NAD+ oxidoreductase (A-specific) (rxn05441_c0), EC 1.3.1.0
   NADH + H+ + 9-methyl-trans-dec-2-enoyl-ACP => NAD + 9-methyl-decanoyl-ACP  (cytosol)
   Genes: ENSB:Yt65eK72nHFguoZ or ENSB:bn8XLXBHaXVx1E5

185. 2-acyl-glycerophospho-ethanolamine acyltransferase (n-C18:1) (rxn07952_c0), EC 2.3.1.40
   ATP + octadecenoate + 2-Acyl-sn-glycero-3-phosphoethanolamine octadec-11-enoyl => PPi + AMP + H+ + phosphatidylethanolamine dioctadec-11-enoyl  (cytosol)
   Genes: ENSB:X4EVUDUWUzS0d8G

186. PPTT (rxn03892_c0), EC 2.5.1.-, 2.5.1.33
   Isopentenyldiphosphate + pendp => PPi + H+ + all-trans-Hexaprenyl diphosphate  (cytosol)
   Genes: ENSB:umsanfeLbn5_FM-

187. trans-hexaprenyltranstransferase (rxn03891_c0), EC 2.5.1.-, 2.5.1.30
   Isopentenyldiphosphate + all-trans-Hexaprenyl diphosphate => PPi + H+ + all-trans-Heptaprenyl diphosphate  (cytosol)
   Genes: ENSB:umsanfeLbn5_FM-

188. 4-methyl-trans-pent-2-enoyl-ACP:NAD+ oxidoreductase (A-specific) (rxn05445_c0), EC 1.3.1.0
   NADH + H+ + 4-methyl-trans-pent-2-enoyl-ACP => NAD + 4-methyl-pentanoyl-ACP  (cytosol)
   Genes: ENSB:Yt65eK72nHFguoZ or ENSB:bn8XLXBHaXVx1E5

189. 12-methyl-trans-tridec-2-enoyl-ACP:NAD+ oxidoreductase (A-specific) (rxn05449_c0), EC 1.3.1.0
   NADH + H+ + 12-methyl-trans-tridec-2-enoyl-ACP => NAD + 12-methyl-tridecanoyl-ACP  (cytosol)
   Genes: ENSB:Yt65eK72nHFguoZ or ENSB:bn8XLXBHaXVx1E5

190. FACOAL170(ISO) (rxn05252_c0), EC 6.2.1.3
   ATP + CoA + fa11 => PPi + AMP + fa11coa  (cytosol)
   Genes: ENSB:tqIP9C1XvBJCG72 or ENSB:2Ux5WMpoad8-35i or ENSB:uWk0uJDB5joWge7

191. 4-methyl-3-hydroxy-hexanoyl-ACP hydro-lyase (rxn05361_c0), EC 4.2.1.0
   4-methyl-3-hydroxy-hexanoyl-ACP <=> H2O + 4-methyl-trans-hex-2-enoyl-ACP  (cytosol)
   Genes: ENSB:b_l3XIiM7j3SCpj

192. 4-methyl-trans-hex-2-enoyl-ACP:NAD+ oxidoreductase (A-specific) (rxn05433_c0), EC 1.3.1.0
   NADH + H+ + 4-methyl-trans-hex-2-enoyl-ACP => NAD + 4-methyl-hexanoyl-ACP  (cytosol)
   Genes: ENSB:Yt65eK72nHFguoZ or ENSB:bn8XLXBHaXVx1E5

193. FACOAL150(ISO) (rxn05249_c0), EC 6.2.1.3
   ATP + CoA + fa3 => PPi + AMP + fa3coa  (cytosol)
   Genes: ENSB:tqIP9C1XvBJCG72 or ENSB:2Ux5WMpoad8-35i or ENSB:uWk0uJDB5joWge7

194. isopentadecanoyl-phosphatidate cytidylyltransferase (rxn10223_c0), EC 2.7.7.41
   CTP + 1,2-diisopentadecanoyl-sn-glycerol 3-phosphate => PPi + H+ + CDP-1,2-diisopentadecanoylglycerol  (cytosol)
   Genes: ENSB:cH9A4AYD5G5dy_f

195. 3-Hydroxy-2-methylpropanoate:NAD+ oxidoreductase (rxn01480_c0), EC 1.1.1.31
   NAD + 3-Hydroxyisobutyrate <=> NADH + H+ + 3-Oxo-2-methylpropanoate  (cytosol)
   Genes: ENSB:mFhOzat4eHZzyNJ

196. Dihydrolipoamide:NAD+ oxidoreductase (rxn01241_c0), EC 1.8.1.4
   NAD + Dihydrolipoamide <=> NADH + H+ + Lipoamide  (cytosol)
   Genes: ENSB:o19QLAhf4OXo3Mx or ENSB:ZL_Zbb3grU_IABh

197. 8-methyl-trans-non-2-enoyl-ACP:NAD+ oxidoreductase (A-specific) (rxn05447_c0), EC 1.3.1.0
   NADH + H+ + 8-methyl-trans-non-2-enoyl-ACP => NAD + 8-methyl-nonanoyl-ACP  (cytosol)
   Genes: ENSB:Yt65eK72nHFguoZ or ENSB:bn8XLXBHaXVx1E5

198. 3-hydroxyacyl-[acyl-carrier-protein] dehydratase (n-C14:1) (rxn07977_c0), EC 4.2.1.61
   (R)-3-hydroxy-cis-myristol-7-eoyl-[acyl-carrier protein] <=> H2O + trans-3-cis-7-myristoleoyl-[acyl-carrier protein]  (cytosol)
   Genes: ENSB:b_l3XIiM7j3SCpj

199. isoheptadecanoyl-phosphatidate cytidylyltransferase (rxn10220_c0), EC 2.7.7.41
   CTP + 1,2-diisoheptadecanoyl-sn-glycerol 3-phosphate => PPi + H+ + CDP-1,2-diisoheptadecanoylglycerol  (cytosol)
   Genes: ENSB:cH9A4AYD5G5dy_f

200. fatty-acid--CoA ligase (octadecenoate) (rxn09448_c0)
   ATP + CoA + octadecenoate => PPi + AMP + Octadecenoyl-CoA  (cytosol)
   Genes: ENSB:tqIP9C1XvBJCG72 or ENSB:2Ux5WMpoad8-35i or ENSB:uWk0uJDB5joWge7

201. Nucleoside triphosphate pyrophosphorylase (dttp) (rxn09014_c0), EC 3.6.1.-
   H2O + TTP => PPi + 2 H+ + dTMP  (cytosol)
   Genes: ENSB:ptJxIDY0DVbk1bm

202. 4-(phosphonooxy)threonine:NAD oxidoreductase (rxn11663_c0), EC 1.1.1.262
   NAD + 4-(Phosphonooxy)-threonine => NADH + CO2 + 3-Amino-2-oxopropyl phosphate  (cytosol)
   Genes: ENSB:dBNn9V_92F5n_xI

203. rxn42230_c0, EC 2.5.1.17
   2 ATP + Reduced-Flavoproteins + 2 Cbi(II) <=> 3 H+ + 2 Triphosphate + 2 Adenosyl cobinamide + Oxidized-Flavoproteins  (cytosol)
   Genes: ENSB:e2r3YQ67A3fXHe5

204. adenylate kinase (Inorganic triphosphate) (rxn10052_c0)
   AMP + Triphosphate <=> ADP + PPi  (cytosol)
   Genes: ENSB:9wOm1xoaOCjLR2G

205. rxn04132 (rxn04132_c0)
   H2O + 5-Hydroxyisourate => CO2 + H+ + (R)-Allantoin  (cytosol)

206. rxn04133 (rxn04133_c0)
   H2O + 5-Hydroxyisourate => CO2 + H+ + Allantoin  (cytosol)

207. RXN-13329 (rxn23589_c0)
   NH3 + Glyoxalate => H2O + Iminoglycine  (cytosol)

208. enterobactin Fe(III) binding (spontaneous) (rxn08502_e0)
   Enterobactin + fe3 => Fe-enterochlin  (extracellular)

209. biotin-carboxyl-carrier-protein:carbon-dioxide ligase (ADP-forming) (rxn06672_c0), EC 6.3.4.14
   ATP + H2CO3 + Holo-[carboxylase] => ADP + Phosphate + H+ + Carboxybiotin-carboxyl-carrier protein  (cytosol)
   Genes: ENSB:nwCImqd7A1-ZAdg and ENSB:8bhv7UhTcmHpBFR

210. Acetyl-CoA:carbon-dioxide ligase (ADP-forming) (rxn06673_c0), EC 6.4.1.2
   Acetyl-CoA + Carboxybiotin-carboxyl-carrier protein => Malonyl-CoA + Holo-[carboxylase]  (cytosol)
   Genes: (ENSB:jIi1Zf8uc6W7CfU or ENSB:j_AN_-XfVnzptsM) and (ENSB:jIi1Zf8uc6W7CfU or ENSB:MRQPf_GaQa1NtES)